One subsystem of iUTI89_1310 (pascalaldo/bigg_models_data), a genome-scale metabolic model of an organism or community that the file does not name: 28 reactions and 33 genes.

1. aconitate isomerase (spontaneous), EC 5.3.3.7
   trans-Aconitate <=> cis-Aconitate  (cytosol)
   Genes: none (spontaneous)

2. Trans-aconitate methyltransferase, EC 2.1.1.144
   trans-Aconitate + S-Adenosyl-L-methionine => E-3-carboxy-2-pentenedioate 6-methyl ester + S-Adenosyl-L-homocysteine  (cytosol)
   Genes: UTI89_C1738

3. apolipoprotein N-acyltransferase (phosphatidylethanolamine, periplasm)
   applipoprotein + phosphatidylethanolamine (dihexadecanoyl, n-C16:0) => lipoprotein + 2-Acyl-sn-glycero-3-phosphoethanolamine (n-C16:0)  (periplasm)
   Genes: UTI89_C0655 and UTI89_C1869

4. apolipoprotein N-acyltransferase (phosphatidylglycerol, periplasm)
   applipoprotein + Phosphatidylglycerol (dihexadecanoyl, n-C16:0) => 2-Acyl-sn-glycero-3-phosphoglycerol (n-C16:0) + lipoprotein  (periplasm)
   Genes: UTI89_C0655 and UTI89_C1869

5. ATP maintenance requirement, EC 3.6.1.15, 3.6.1.3, 3.6.1.5
   ATP + H2O => Phosphate + H+ + ADP  (cytosol)

6. catalase, EC 1.11.1.21, 1.11.1.6
   2 Hydrogen peroxide => 2 H2O + O2  (cytosol)
   Genes: UTI89_C1925 or UTI89_C4532 Closed in the default model.

7. Carbamate kinase, EC 2.7.2.2
   CO2 + ATP + Ammonium <=> 2 H+ + Carbamoyl phosphate + ADP  (cytosol)
   Genes: UTI89_C0549 or UTI89_C0352 or UTI89_C3259

8. choline dehydrogenase, EC 1.1.1, 1.1.1.1
   Choline + NAD+ => H+ + Betaine aldehyde + NADH  (cytosol)
   Genes: UTI89_C0340

9. betaine-aldehyde dehydrogenase, EC 1.2.1.8
   NAD+ + H2O + Betaine aldehyde => Glycine betaine + 2 H+ + NADH  (cytosol)
   Genes: UTI89_C0341

10. betaine-aldehyde dehydrogenase, EC 1.2.1.8
   NADP+ + H2O + Betaine aldehyde => Glycine betaine + 2 H+ + NADPH  (cytosol)
   Genes: UTI89_C0341

11. Cyanide sulfurtransferase, EC 2.8.1.1
   Hydrogen cyanide + Thiosulfate => Sulfite + H+ + Thiocyanate  (cytosol)
   Genes: UTI89_C3925

12. DsbA protein reoxidation reaction (aerobic)
   periplasmic protein disulfide isomerase I (reduced) [periplasm] + Ubiquinone-8 [cytosol] => Ubiquinol-8 [cytosol] + periplasmic protein disulfide isomerase I (oxidized) [periplasm]
   Genes: UTI89_C4447 and UTI89_C1371

13. DsbA protein reoxidation reaction (anaerobic)
   periplasmic protein disulfide isomerase I (reduced) [periplasm] + Menaquinone 8 [cytosol] => periplasmic protein disulfide isomerase I (oxidized) [periplasm] + Menaquinol 8 [cytosol]
   Genes: UTI89_C4447 and UTI89_C1371

14. DsbC:glutathione thiotransferase
   protein disulfide isomerase II (oxidized) + 2 Reduced glutathione => protein disulfide isomerase II (reduced) + Oxidized glutathione  (periplasm)
   Genes: UTI89_C3278

15. DsbD reductase
   Reduced thioredoxin + fused thiol:disulfide interchange protein (oxidized) => Oxidized thioredoxin + fused thiol:disulfide interchange protein (reduced)  (cytosol)
   Genes: (UTI89_C4733 and UTI89_C2905) or (UTI89_C4733 and UTI89_C4335)

16. DsbG:glutathione thiotransferase
   2 Reduced glutathione + periplasmic disulfide isomerase/thiol-disulphide oxidase (oxidized) => Oxidized glutathione + periplasmic disulfide isomerase/thiol-disulphide oxidase (reduced)  (periplasm)
   Genes: UTI89_C0607

17. flavodoxin reductase (NADPH)
   NADPH + 2 flavodoxin semi oxidized => H+ + 2 Flavodoxin reduced + NADP+  (cytosol)
   Genes: (UTI89_C0689 and UTI89_C4508) or (UTI89_C3280 and UTI89_C4508)

18. glutaredoxin reductase, EC 1.8.4.2
   glutaredoxin (oxidized) + 2 Reduced glutathione => glutaredoxin (reduced) + Oxidized glutathione  (cytosol)
   Genes: UTI89_C1189 or UTI89_C4152 or UTI89_C1845 or UTI89_C0852

19. glutathione peridoxase, EC 1.11.1.9
   Hydrogen peroxide + 2 Reduced glutathione => Oxidized glutathione + 2 H2O  (cytosol)
   Genes: UTI89_C1903

20. HCO3 equilibration reaction, EC 4.2.1.1
   CO2 + H2O <=> H+ + Bicarbonate  (cytosol)
   Genes: UTI89_C0139

21. oxamate transcarbamoylase, EC 2.1.3.5
   Phosphate + Oxalureate => Oxamate + Carbamoyl phosphate  (cytosol)

22. Phosphonate hydrogenase (periplasm)
   H2O + Phosphonate => Phosphate + H2  (periplasm)
   Genes: UTI89_C0402

23. Selenophosphate synthase, EC 2.7.9.3
   ATP + H2O + Selenide => Phosphate + Selenophosphate + AMP  (cytosol)
   Genes: UTI89_C1959

24. superoxide dismutase, EC 1.15.1.1
   2 H+ + 2 Superoxide anion => Hydrogen peroxide + O2  (cytosol)
   Genes: UTI89_C4491 or UTI89_C1847 Closed in the default model.

25. superoxide dismutase, EC 1.15.1.1
   2 Superoxide anion + 2 H+ => O2 + Hydrogen peroxide  (periplasm)
   Genes: UTI89_C1837 Closed in the default model.

26. hydrogen peroxide reductase (thioredoxin), EC 1.11.1.15, 1.11.1.16
   Reduced thioredoxin + Hydrogen peroxide => 2 H2O + Oxidized thioredoxin  (cytosol)
   Genes: (UTI89_C2807 and UTI89_C4335) or (UTI89_C2807 and UTI89_C2905) or UTI89_C1903

27. uricase, EC 1.7.3.3
   Urate + 2 H2O + O2 => CO2 + Hydrogen peroxide + Allantoin  (cytosol)

28. flavodoxin reductase NADPH, EC 1.19.1.1, 1.19.1.
   H+ + NADPH + flavodoxin-oxidized => flavodoxin-reduced + NADP+  (cytosol)
   Genes: (UTI89_C0689 and UTI89_C4508) or (UTI89_C3280 and UTI89_C4508)

Genes: UTI89_C1738, UTI89_C0655, UTI89_C1869, UTI89_C0341, UTI89_C1925, UTI89_C4532, UTI89_C0549, UTI89_C0352, UTI89_C3259, UTI89_C0340, UTI89_C3925, UTI89_C4447, UTI89_C1371, UTI89_C3278, UTI89_C4733, UTI89_C2905, UTI89_C4335, UTI89_C0607, UTI89_C0689, UTI89_C4508, UTI89_C3280, UTI89_C1189, UTI89_C4152, UTI89_C1845, UTI89_C0852, UTI89_C1903, UTI89_C0139, UTI89_C0402, UTI89_C1959, UTI89_C4491, UTI89_C1847, UTI89_C1837, UTI89_C2807

Subsystem: Unassigned